Biosynthesis of cofactors - Listeria monocytogenes 07PF0776 (serotype 4b)
KEGG pathway lmp01240
Organism: Listeria monocytogenes 07PF0776 (serotype 4b) (Prokaryotes > Bacteria > Bacilli > Listeria)
Genes are placed on KEGG's reference pathway by orthology. The organism may not use every step.
Class: Pathway map

## Cobalamin biosynthesis, anaerobic, uroporphyrinogen III => sirohydrochlorin => cobyrinate a,c-diamide (module M00924, complete in this genome)
1) Uroporphyrinogen III => Precorrin 2. 2 S-Adenosyl-L-methionine + Uroporphyrinogen III <=> 2 S-Adenosyl-L-homocysteine + Precorrin 2 (R03194, EC 2.1.1.107). Catalysed by uroporphyrinogen III methyltransferase / synthase: MUO_06195.
2) Precorrin 2 => Sirohydrochlorin. Precorrin 2 + NAD+ <=> Sirohydrochlorin + NADH + H+ (R03947, EC 1.3.1.76). Catalysed by precorrin-2 dehydrogenase: MUO_05900.
3) Sirohydrochlorin => Cobalt-sirohydrochlorin. Sirohydrochlorin + Cobalt ion <=> Cobalt-sirohydrochlorin + 2 H+ (R05807, EC 4.99.1.3). Catalysed by sirohydrochlorin cobaltochelatase: MUO_06200.
4) Cobalt-sirohydrochlorin => Cobalt-factor III. Cobalt-sirohydrochlorin + S-Adenosyl-L-methionine <=> Cobalt-factor III + S-Adenosyl-L-homocysteine (R05808, EC 2.1.1.151). Catalysed by precorrin-2/cobalt-factor-2 C20-methyltransferase: MUO_06205.
5) Cobalt-factor III => Cobalt-precorrin 4. S-Adenosyl-L-methionine + Cobalt-factor III + Reduced acceptor <=> S-Adenosyl-L-homocysteine + Cobalt-precorrin 4 + Acceptor (R11580, EC 2.1.1.272). Catalysed by precorrin-3B C17-methyltransferase / cobalt-factor III methyltransferase: MUO_06185.
6) Cobalt-precorrin 4 => Cobalt-precorrin 5A. Cobalt-precorrin 4 + S-Adenosyl-L-methionine <=> Cobalt-precorrin 5A + S-Adenosyl-L-homocysteine (R05810, EC 2.1.1.271). Catalysed by precorrin-4/cobalt-precorrin-4 C11-methyltransferase: cbiF (MUO_06175).
7) Cobalt-precorrin 5A => Cobalt-precorrin 5B. Cobalt-precorrin 5A + H2O <=> Cobalt-precorrin 5B + Acetaldehyde (R07772, EC 3.7.1.12). Catalysed by cobalt-precorrin 5A hydrolase: MUO_06180.
8) Cobalt-precorrin 5B => Cobalt-precorrin 6. Cobalt-precorrin 5B + S-Adenosyl-L-methionine <=> Cobalt-precorrin 6 + S-Adenosyl-L-homocysteine (R07773, EC 2.1.1.195). Catalysed by cobalt-precorrin-5B (C1)-methyltransferase: cbiD (MUO_06160).
9) Cobalt-precorrin 6 => Cobalt-dihydro-precorrin 6. Cobalt-precorrin 6 + NADH + H+ <=> Cobalt-dihydro-precorrin 6 + NAD+ (R05812, EC 1.3.1.106). Catalysed by precorrin-6A/cobalt-precorrin-6A reductase: MUO_06190.
10) Cobalt-dihydro-precorrin 6 => Cobalt-precorrin 7. Cobalt-dihydro-precorrin 6 + S-Adenosyl-L-methionine <=> Cobalt-precorrin 7 + S-Adenosyl-L-homocysteine + CO2 (R07774, EC 2.1.1.196). Catalysed by cobalt-precorrin-6B (C15)-methyltransferase: MUO_06170.
11) Cobalt-precorrin 7 => Cobalt-precorrin 8. Cobalt-precorrin 7 + S-Adenosyl-L-methionine <=> Cobalt-precorrin 8 + S-Adenosyl-L-homocysteine (R07775, EC 2.1.1.289). Catalysed by cobalt-precorrin-7 (C5)-methyltransferase: MUO_06165.
12) Cobalt-precorrin 8 <=> Cobyrinate (R05814, EC 5.4.99.60). Catalysed by precorrin-8X/cobalt-precorrin-8 methylmutase: cbiC (MUO_06155).
13) Cobyrinate => Cob(II)yrinate a,c diamide. Cobyrinate + 2 L-Glutamine + 2 ATP + 2 H2O <=> Cob(II)yrinate a,c diamide + 2 L-Glutamate + 2 ADP + 2 Orthophosphate (R05815, EC 6.3.5.11). Catalysed by cobyrinic acid a,c-diamide synthase: MUO_06145.

## Menaquinone biosynthesis, chorismate (+ polyprenyl-PP) => menaquinol (module M00116, complete in this genome)
1) Chorismate <=> Isochorismate (R01717, EC 5.4.4.2). Catalysed by menaquinone-specific isochorismate synthase: MUO_08620.
2) Isochorismate => 2-Succinyl-5-enolpyruvyl-6-hydroxy-3-cyclohexene-1-carboxylate. Isochorismate + 2-Oxoglutarate <=> 2-Succinyl-5-enolpyruvyl-6-hydroxy-3-cyclohexene-1-carboxylate + CO2 (R08165, EC 2.2.1.9). Catalysed by 2-succinyl-5-enolpyruvyl-6-hydroxy-3-cyclohexene-1-carboxylate synthase: MUO_08615.
3) 2-Succinyl-5-enolpyruvyl-6-hydroxy-3-cyclohexene-1-carboxylate => (1R,6R)-6-Hydroxy-2-succinylcyclohexa-2,4-diene-1-carboxylate. 2-Succinyl-5-enolpyruvyl-6-hydroxy-3-cyclohexene-1-carboxylate <=> (1R,6R)-6-Hydroxy-2-succinylcyclohexa-2,4-diene-1-carboxylate + Pyruvate (R08166, EC 4.2.99.20). Catalysed by 2-succinyl-6-hydroxy-2,4-cyclohexadiene-1-carboxylate synthase: MUO_08610.
4) (1R,6R)-6-Hydroxy-2-succinylcyclohexa-2,4-diene-1-carboxylate => 2-Succinylbenzoate. 2-Succinylbenzoate + H2O <=> (1R,6R)-6-Hydroxy-2-succinylcyclohexa-2,4-diene-1-carboxylate (R04031, EC 4.2.1.113). Catalysed by o-succinylbenzoate synthase: MUO_12585.
5) 2-Succinylbenzoate => 2-Succinylbenzoyl-CoA. ATP + 2-Succinylbenzoate + CoA <=> AMP + Diphosphate + 2-Succinylbenzoyl-CoA (R04030, EC 6.2.1.26). Catalysed by o-succinylbenzoate---CoA ligase: MUO_08600.
6) 2-Succinylbenzoyl-CoA => 1,4-Dihydroxy-2-naphthoyl-CoA. 2-Succinylbenzoyl-CoA <=> 1,4-Dihydroxy-2-naphthoyl-CoA + H2O (R07263, EC 4.1.3.36). Catalysed by naphthoate synthase: MUO_08605.
7) 1,4-Dihydroxy-2-naphthoyl-CoA => 1,4-Dihydroxy-2-naphthoate. 1,4-Dihydroxy-2-naphthoyl-CoA + H2O <=> 1,4-Dihydroxy-2-naphthoate + CoA (R07262, EC 3.1.2.28). Catalysed by 1,4-dihydroxy-2-naphthoyl-CoA hydrolase: MUO_11920.
8) 1,4-Dihydroxy-2-naphthoate + all-trans-Polyprenyl diphosphate => Demethylmenaquinol. all-trans-Polyprenyl diphosphate + 1,4-Dihydroxy-2-naphthoate <=> Demethylmenaquinol + Diphosphate + CO2 (R10757, EC 2.5.1.74). Catalysed by 1,4-dihydroxy-2-naphthoate polyprenyltransferase: MUO_08625.
9) Demethylmenaquinol => Menaquinol. Demethylmenaquinol + S-Adenosyl-L-methionine <=> Menaquinol + S-Adenosyl-L-homocysteine (R09736, EC 2.1.1.163). Catalysed by demethylmenaquinone methyltransferase / 2-methoxy-6-polyprenyl-1,4-benzoquinol methylase: ubiE (MUO_09905).

## Heme biosynthesis, bacteria, glutamyl-tRNA => coproporphyrin III => heme (module M00926, complete in this genome)
1) L-Glutamyl-tRNA(Glu) => (S)-4-Amino-5-oxopentanoate. L-Glutamyl-tRNA(Glu) + NADPH + H+ <=> (S)-4-Amino-5-oxopentanoate + tRNA(Glu) + NADP+ (R04109, EC 1.2.1.70). Catalysed by glutamyl-tRNA reductase: hemA (MUO_08015).
2) (S)-4-Amino-5-oxopentanoate => 5-Aminolevulinate. 5-Aminolevulinate <=> (S)-4-Amino-5-oxopentanoate (R02272, EC 5.4.3.8). Catalysed by glutamate-1-semialdehyde 2,1-aminomutase: MUO_07995, MUO_08670.
3) 5-Aminolevulinate => Porphobilinogen. 2 5-Aminolevulinate <=> Porphobilinogen + 2 H2O (R00036, EC 4.2.1.24). Catalysed by porphobilinogen synthase: MUO_08000.
4) Porphobilinogen => Hydroxymethylbilane. 4 Porphobilinogen + H2O <=> Hydroxymethylbilane + 4 Ammonia (R00084, EC 2.5.1.61). Catalysed by hydroxymethylbilane synthase: hemC (MUO_08010).
5) Hydroxymethylbilane => Uroporphyrinogen III. Hydroxymethylbilane <=> Uroporphyrinogen III + H2O (R03165, EC 4.2.1.75). Catalysed by uroporphyrinogen-III synthase: hemD (MUO_08005); uroporphyrinogen III methyltransferase / synthase: MUO_06195.
6) Uroporphyrinogen III => Coproporphyrinogen III. Uroporphyrinogen III <=> Coproporphyrinogen III + 4 CO2 (R03197, EC 4.1.1.37). Catalysed by uroporphyrinogen decarboxylase: hemE (MUO_11355).
7) Coproporphyrinogen III => Coproporphyrin III. Coproporphyrinogen III + 3 Oxygen <=> Coproporphyrin III + 3 Hydrogen peroxide (R04178, EC 1.3.3.15). Catalysed by protoporphyrinogen/coproporphyrinogen III oxidase: MUO_04685.
8) Coproporphyrin III => Fe-coproporphyrin III. Fe-coproporphyrin III + 2 H+ <=> Coproporphyrin III + Fe2+ (R11329, EC 4.99.1.9). Catalysed by protoporphyrin/coproporphyrin ferrochelatase: MUO_11350.
9) Fe-coproporphyrin III => Heme. Fe-coproporphyrin III + 2 Hydrogen peroxide <=> Heme + 2 CO2 + 4 H2O (R11522, EC 1.3.98.5). Catalysed by hydrogen peroxide-dependent heme synthase: MUO_10840.

## Tetrahydrofolate biosynthesis, GTP => THF (module M00126, complete in this genome)
1) GTP => Formamidopyrimidine nucleoside triphosphate. GTP + H2O <=> Formamidopyrimidine nucleoside triphosphate (R00428, EC 3.5.4.16). Catalysed by GTP cyclohydrolase IA: folE (MUO_09915).
2) Formamidopyrimidine nucleoside triphosphate => 2,5-Diaminopyrimidine nucleoside triphosphate. Formamidopyrimidine nucleoside triphosphate + H2O <=> 2,5-Diaminopyrimidine nucleoside triphosphate + Formate (R05046, EC 3.5.4.16). Catalysed by GTP cyclohydrolase IA: folE.
3) 2,5-Diaminopyrimidine nucleoside triphosphate <=> 2,5-Diamino-6-(5'-triphosphoryl-3',4'-trihydroxy-2'-oxopentyl)-amino-4-oxopyrimidine (R05048, EC 3.5.4.16). Catalysed by GTP cyclohydrolase IA: folE.
4) 2,5-Diamino-6-(5'-triphosphoryl-3',4'-trihydroxy-2'-oxopentyl)-amino-4-oxopyrimidine => 7,8-Dihydroneopterin 3'-triphosphate. 7,8-Dihydroneopterin 3'-triphosphate + H2O <=> 2,5-Diamino-6-(5'-triphosphoryl-3',4'-trihydroxy-2'-oxopentyl)-amino-4-oxopyrimidine (R04639, EC 3.5.4.16). Catalysed by GTP cyclohydrolase IA: folE.
5) 7,8-Dihydroneopterin 3'-triphosphate => Dihydroneopterin phosphate. 7,8-Dihydroneopterin 3'-triphosphate + H2O <=> Dihydroneopterin phosphate + Diphosphate (R04638, EC 3.6.1.67). Catalysed by dihydroneopterin triphosphate diphosphatase: MUO_13515.
6) Dihydroneopterin phosphate => 7,8-Dihydroneopterin. Reaction R04621. No gene is listed for this step.
7) 7,8-Dihydroneopterin => 6-(Hydroxymethyl)-7,8-dihydropterin. 7,8-Dihydroneopterin <=> Glycolaldehyde + 6-(Hydroxymethyl)-7,8-dihydropterin (R03504, EC 4.1.2.25). Catalysed by 7,8-dihydroneopterin aldolase/epimerase/oxygenase: MUO_01270.
8) 6-(Hydroxymethyl)-7,8-dihydropterin => 6-Hydroxymethyl-7,8-dihydropterin diphosphate. ATP + 6-(Hydroxymethyl)-7,8-dihydropterin <=> AMP + 6-Hydroxymethyl-7,8-dihydropterin diphosphate (R03503, EC 2.7.6.3). Catalysed by 2-amino-4-hydroxy-6-hydroxymethyldihydropteridine diphosphokinase: MUO_01275.
9) From the product of step 7: 6-(Hydroxymethyl)-7,8-dihydropterin => Dihydropteroate. 6-(Hydroxymethyl)-7,8-dihydropterin + 4-Aminobenzoate <=> Dihydropteroate + H2O (R03066, EC 2.5.1.15). Catalysed by dihydropteroate synthase: MUO_01265.
10) From the product of step 8: 6-Hydroxymethyl-7,8-dihydropterin diphosphate => Dihydropteroate. 6-Hydroxymethyl-7,8-dihydropterin diphosphate + 4-Aminobenzoate <=> Diphosphate + Dihydropteroate (R03067, EC 2.5.1.15). Catalysed by dihydropteroate synthase: MUO_01265.
11) Dihydropteroate => Dihydrofolate. ATP + Dihydropteroate + L-Glutamate <=> ADP + Orthophosphate + Dihydrofolate (R02237, EC 6.3.2.12, 6.3.2.17). Catalysed by dihydrofolate synthase / folylpolyglutamate synthase: MUO_07985.
12) Dihydrofolate <=> Tetrahydrofolate. Tetrahydrofolate + NAD+ <=> Dihydrofolate + NADH + H+ (R00936, EC 1.5.1.3). Catalysed by dihydrofolate reductase: MUO_09615. Alternatively: Tetrahydrofolate + NADP+ <=> Dihydrofolate + NADPH + H+ (R00939, EC 1.5.1.3). Catalysed by dihydrofolate reductase: MUO_09615.

## Pyrimidine ribonucleotide biosynthesis, UMP => UDP/UTP,CDP/CTP (module M00052, complete in this genome)
1) UMP <=> UDP. ATP + UMP <=> ADP + UDP (R00158, EC 2.7.4.22). Catalysed by uridylate kinase: pyrH (MUO_06785).
2) UDP <=> UTP. ATP + UDP <=> ADP + UTP (R00156, EC 2.7.4.6). Catalysed by nucleoside-diphosphate kinase: ndk (MUO_09895).
3) UTP => CTP. ATP + UTP + Ammonia <=> ADP + Orthophosphate + CTP (R00571, EC 6.3.4.2). Catalysed by CTP synthase: pyrG (MUO_12775). Alternatively: ATP + UTP + L-Glutamine + H2O <=> ADP + Orthophosphate + CTP + L-Glutamate (R00573, EC 6.3.4.2). Catalysed by CTP synthase: pyrG.
4) CTP <=> CDP. ATP + CDP <=> ADP + CTP (R00570, EC 2.7.4.6). Catalysed by nucleoside-diphosphate kinase: ndk.

## NAD biosynthesis, aspartate => quinolinate => NAD (module M00115, complete in this genome)
1) L-Aspartate => Iminoaspartate. L-Aspartate + Oxygen <=> Iminoaspartate + Hydrogen peroxide (R00481, EC 1.4.3.16). Catalysed by L-aspartate oxidase: MUO_10345.
2) Iminoaspartate => Quinolinate. Quinolinate + 2 H2O + Orthophosphate <=> Iminoaspartate + Glycerone phosphate (R04292, EC 2.5.1.72). Catalysed by quinolinate synthase: MUO_10355.
3) Quinolinate => Nicotinate D-ribonucleotide. Nicotinate D-ribonucleotide + Diphosphate + CO2 <=> Quinolinate + 5-Phospho-alpha-D-ribose 1-diphosphate (R03348, EC 2.4.2.19). Catalysed by nicotinate-nucleotide pyrophosphorylase (carboxylating): MUO_10350.
4) Nicotinate D-ribonucleotide => Deamino-NAD+. ATP + Nicotinate D-ribonucleotide <=> Diphosphate + Deamino-NAD+ (R03005, EC 2.7.7.18). Catalysed by nicotinate-nucleotide adenylyltransferase: nadD (MUO_07665).
5) Deamino-NAD+ => NAD+. ATP + Deamino-NAD+ + Ammonia <=> AMP + Diphosphate + NAD+ (R00189, EC 6.3.1.5). Catalysed by NAD+ synthase: nadE (MUO_05705).

## Pantothenate biosynthesis, valine/L-aspartate => pantothenate (module M00119, complete in this genome)
1) L-Valine <=> 3-Methyl-2-oxobutanoic acid. L-Valine + 2-Oxoglutarate <=> 3-Methyl-2-oxobutanoic acid + L-Glutamate (R01214, EC 2.6.1.42). Catalysed by branched-chain amino acid aminotransferase: MUO_05165.
2) 3-Methyl-2-oxobutanoic acid => 2-Dehydropantoate. 5,10-Methylenetetrahydrofolate + 3-Methyl-2-oxobutanoic acid + H2O <=> Tetrahydrofolate + 2-Dehydropantoate (R01226, EC 2.1.2.11). Catalysed by 3-methyl-2-oxobutanoate hydroxymethyltransferase: panB (MUO_09760).
3) 2-Dehydropantoate => (R)-Pantoate. (R)-Pantoate + NADP+ <=> 2-Dehydropantoate + NADPH + H+ (R02472, EC 1.1.1.169). Catalysed by 2-dehydropantoate 2-reductase: MUO_10500.
4) New starting compound: L-Aspartate => beta-Alanine. L-Aspartate <=> beta-Alanine + CO2 (R00489, EC 4.1.1.11). Catalysed by aspartate 1-decarboxylase: MUO_09750.
5) (R)-Pantoate + beta-Alanine => Pantothenate. ATP + (R)-Pantoate + beta-Alanine <=> AMP + Diphosphate + Pantothenate (R02473, EC 6.3.2.1). Catalysed by pantoate--beta-alanine ligase: panC (MUO_09755).

## Coenzyme A biosynthesis, pantothenate => CoA (module M00120, complete in this genome)
1) Pantothenate => D-4'-Phosphopantothenate. ATP + Pantothenate <=> ADP + D-4'-Phosphopantothenate (R03018, EC 2.7.1.33). Catalysed by type I pantothenate kinase: MUO_04890; type III pantothenate kinase: MUO_01250.
2) D-4'-Phosphopantothenate => (R)-4'-Phosphopantothenoyl-L-cysteine. CTP + D-4'-Phosphopantothenate + L-Cysteine <=> CMP + Diphosphate + (R)-4'-Phosphopantothenoyl-L-cysteine (R04231, EC 6.3.2.5). Catalysed by phosphopantothenoylcysteine decarboxylase / phosphopantothenate---cysteine ligase: MUO_09370.
3) (R)-4'-Phosphopantothenoyl-L-cysteine => Pantetheine 4'-phosphate. (R)-4'-Phosphopantothenoyl-L-cysteine <=> Pantetheine 4'-phosphate + CO2 (R03269, EC 4.1.1.36). Catalysed by phosphopantothenoylcysteine decarboxylase / phosphopantothenate---cysteine ligase: MUO_09370.
4) Pantetheine 4'-phosphate => Dephospho-CoA. ATP + Pantetheine 4'-phosphate <=> Diphosphate + Dephospho-CoA (R03035, EC 2.7.7.3). Catalysed by pantetheine-phosphate adenylyltransferase: coaD (MUO_10530).
5) Dephospho-CoA => CoA. ATP + Dephospho-CoA <=> ADP + CoA (R00130, EC 2.7.1.24). Catalysed by dephospho-CoA kinase: coaE (MUO_08045).

## Molybdenum cofactor biosynthesis, GTP => molybdenum cofactor (module M00880, complete in this genome)
1) GTP => (8S)-3',8-Cyclo-7,8-dihydroguanosine 5'-triphosphate. GTP + S-Adenosyl-L-methionine + Reduced acceptor <=> (8S)-3',8-Cyclo-7,8-dihydroguanosine 5'-triphosphate + 5'-Deoxyadenosine + L-Methionine + Acceptor (R09394, EC 4.1.99.22). Catalysed by GTP 3',8-cyclase: moaA (MUO_05510).
2) (8S)-3',8-Cyclo-7,8-dihydroguanosine 5'-triphosphate => Precursor Z. (8S)-3',8-Cyclo-7,8-dihydroguanosine 5'-triphosphate + H2O <=> Precursor Z + Diphosphate (R11372, EC 4.6.1.17). Catalysed by cyclic pyranopterin monophosphate synthase: moaC (MUO_05505).
3) Precursor Z => Molybdopterin. Precursor Z + 2 Thiocarboxy-[sulfur-carrier protein] <=> Molybdopterin + 2 Sulfur-carrier protein (R09395, EC 2.8.1.12). Catalysed by molybdopterin synthase catalytic subunit: MUO_05495.
4) Molybdopterin => Adenylated molybdopterin. ATP + Molybdopterin <=> Diphosphate + Adenylated molybdopterin (R09726, EC 2.7.7.75). Catalysed by molybdopterin adenylyltransferase: MUO_05515.
5) Adenylated molybdopterin => Molybdoenzyme molybdenum cofactor. Adenylated molybdopterin + Molybdate <=> Molybdoenzyme molybdenum cofactor + AMP + H2O (R09735, EC 2.10.1.1). Catalysed by molybdopterin molybdotransferase: MUO_05485.

## Adenine ribonucleotide biosynthesis, IMP => ADP,ATP (module M00049, complete in this genome)
1) IMP => N6-(1,2-Dicarboxyethyl)-AMP. GTP + IMP + L-Aspartate <=> GDP + Orthophosphate + N6-(1,2-Dicarboxyethyl)-AMP (R01135, EC 6.3.4.4). Catalysed by adenylosuccinate synthase: MUO_00330.
2) N6-(1,2-Dicarboxyethyl)-AMP => AMP. N6-(1,2-Dicarboxyethyl)-AMP <=> Fumarate + AMP (R01083, EC 4.3.2.2). Catalysed by adenylosuccinate lyase: MUO_09105.
3) AMP => ADP. ATP + AMP <=> 2 ADP (R00127, EC 2.7.4.3). Catalysed by adenylate kinase: adk (MUO_13040).
4) ADP => ATP. ATP + NDP <=> ADP + Nucleoside triphosphate (R00331, EC 2.7.4.6). Catalysed by nucleoside-diphosphate kinase: ndk.

## C1-unit interconversion, prokaryotes (module M00140, complete in this genome)
1) Tetrahydrofolate => 5,10-Methylenetetrahydrofolate. 5,10-Methylenetetrahydrofolate + Glycine + H2O <=> Tetrahydrofolate + L-Serine (R00945, EC 2.1.2.1). Catalysed by glycine hydroxymethyltransferase: glyA (MUO_12680).
2) 5,10-Methylenetetrahydrofolate <=> 5,10-Methenyltetrahydrofolate. 5,10-Methylenetetrahydrofolate + NADP+ <=> 5,10-Methenyltetrahydrofolate + NADPH (R01220, EC 1.5.1.5). Catalysed by methylenetetrahydrofolate dehydrogenase (NADP+) / methenyltetrahydrofolate cyclohydrolase: MUO_07020.
3) 5,10-Methenyltetrahydrofolate <=> 10-Formyltetrahydrofolate. 5,10-Methenyltetrahydrofolate + H2O <=> 10-Formyltetrahydrofolate + H+ (R01655, EC 3.5.4.9). Catalysed by methylenetetrahydrofolate dehydrogenase (NADP+) / methenyltetrahydrofolate cyclohydrolase: MUO_07020.
4) 10-Formyltetrahydrofolate => Tetrahydrofolate. Tetrahydrofolate + Formate + ATP <=> ADP + Orthophosphate + 10-Formyltetrahydrofolate (R00943, EC 6.3.4.3). Catalysed by formate--tetrahydrofolate ligase: MUO_09630.

## Heme biosynthesis, plants and bacteria, glutamate => heme (module M00121, partly present)
1) L-Glutamate => L-Glutamyl-tRNA(Glu). tRNA(Glu) + L-Glutamate + ATP <=> L-Glutamyl-tRNA(Glu) + Diphosphate + AMP (R05578, EC 6.1.1.24). Catalysed by nondiscriminating glutamyl-tRNA synthetase: gltX (MUO_01335).
2) L-Glutamyl-tRNA(Glu) => (S)-4-Amino-5-oxopentanoate. Reaction R04109 (hemA), as in step 1 of module M00926.
3) (S)-4-Amino-5-oxopentanoate => 5-Aminolevulinate. Reaction R02272 (MUO_07995, MUO_08670), as in step 2 of module M00926.
4) 5-Aminolevulinate => Porphobilinogen. Reaction R00036 (MUO_08000), as in step 3 of module M00926.
5) Porphobilinogen => Hydroxymethylbilane. Reaction R00084 (hemC), as in step 4 of module M00926.
6) Hydroxymethylbilane => Uroporphyrinogen III. Reaction R03165 (hemD, MUO_06195), as in step 5 of module M00926.
7) Uroporphyrinogen III => Coproporphyrinogen III. Reaction R03197 (hemE), as in step 6 of module M00926.
8) Coproporphyrinogen III => Protoporphyrinogen IX. Coproporphyrinogen III + 2 S-Adenosyl-L-methionine <=> Protoporphyrinogen IX + 2 CO2 + 2 L-Methionine + 2 5'-Deoxyadenosine (R06895, EC 1.3.98.3). Catalysed by oxygen-independent coproporphyrinogen III oxidase: MUO_07605.
9) Protoporphyrinogen IX => Protoporphyrin. Protoporphyrinogen IX + 3 Oxygen <=> Protoporphyrin + 3 Hydrogen peroxide (R03222, EC 1.3.3.4). Catalysed by protoporphyrinogen/coproporphyrinogen III oxidase: MUO_04685.
10) Protoporphyrin => Heme. Protoporphyrin + Fe2+ <=> Heme + 2 H+ (R00310, EC 4.98.1.1). Catalysed by protoporphyrin/coproporphyrin ferrochelatase: MUO_11350.

## Cobalamin biosynthesis, cobyrinate a,c-diamide => cobalamin (module M00122, partly present)
1) Cob(II)yrinate a,c diamide => Adenosyl cobyrinate a,c diamide. 2 ATP + 2 Cob(II)yrinate a,c diamide + [Reduced NADPH---hemoprotein reductase] <=> 2 Triphosphate + 2 Adenosyl cobyrinate a,c diamide + [Oxidized NADPH---hemoprotein reductase] (R12184, EC 2.5.1.17). Catalysed by cob(I)alamin adenosyltransferase: MUO_06240.
2) Adenosyl cobyrinate a,c diamide => Adenosyl cobyrinate hexaamide. Reaction R05225. No gene is listed for this step.
3) Adenosyl cobyrinate hexaamide => Adenosyl cobinamide. ATP + Adenosyl cobyrinate hexaamide + (R)-1-Aminopropan-2-ol <=> ADP + Orthophosphate + Adenosyl cobinamide (R07302, EC 6.3.1.10). Catalysed by adenosylcobinamide-phosphate synthase: cobD (MUO_06150).
4) Adenosyl cobinamide => Adenosyl cobinamide phosphate. Adenosyl cobinamide + ATP <=> Adenosyl cobinamide phosphate + ADP (R05221, EC 2.7.1.156). Catalysed by adenosylcobinamide kinase / adenosylcobinamide-phosphate guanylyltransferase: MUO_05930. Alternatively: Adenosyl cobinamide + GTP <=> Adenosyl cobinamide phosphate + GDP (R06558, EC 2.7.1.156). Catalysed by adenosylcobinamide kinase / adenosylcobinamide-phosphate guanylyltransferase: MUO_05930.
  Alternative to steps 3-4: Adenosyl cobyrinate hexaamide => Adenosyl cobinamide phosphate. Adenosyl cobyrinate hexaamide + D-1-Aminopropan-2-ol O-phosphate + ATP <=> Adenosyl cobinamide phosphate + ADP + Orthophosphate (R06529, EC 6.3.1.10). Catalysed by adenosylcobinamide-phosphate synthase: cobD.
5) Adenosyl cobinamide phosphate => Adenosine-GDP-cobinamide. Adenosyl cobinamide phosphate + GTP <=> Adenosine-GDP-cobinamide + Diphosphate (R05222, EC 2.7.7.62). Catalysed by adenosylcobinamide kinase / adenosylcobinamide-phosphate guanylyltransferase: MUO_05930.
6) New starting compound: Dimethylbenzimidazole => N1-(5-Phospho-alpha-D-ribosyl)-5,6-dimethylbenzimidazole. Reaction R04148. No gene is listed for this step.
7) N1-(5-Phospho-alpha-D-ribosyl)-5,6-dimethylbenzimidazole => alpha-Ribazole. N1-(5-Phospho-alpha-D-ribosyl)-5,6-dimethylbenzimidazole + H2O <=> alpha-Ribazole + Orthophosphate (R04594, EC 3.1.3.73). Catalysed by alpha-ribazole phosphatase: MUO_05940.
8) Adenosine-GDP-cobinamide + alpha-Ribazole => Cobamide coenzyme. Cobamide coenzyme + GMP <=> Adenosine-GDP-cobinamide + alpha-Ribazole (R05223, EC 2.7.8.26). Catalysed by adenosylcobinamide-GDP ribazoletransferase: MUO_05935.

## Pimeloyl-ACP biosynthesis, BioC-BioH pathway, malonyl-ACP => pimeloyl-ACP (module M00572, partly present)
1) Malonyl-[acyl-carrier protein] => Malonyl-[acp] methyl ester. Reaction R09543. No gene is listed for this step.
2) Malonyl-[acp] methyl ester => 3-Ketoglutaryl-[acp] methyl ester. Malonyl-[acp] methyl ester + Malonyl-[acyl-carrier protein] <=> 3-Ketoglutaryl-[acp] methyl ester + CO2 + Acyl-carrier protein (R10115, EC 2.3.1.179). Catalysed by 3-oxoacyl-[acyl-carrier-protein] synthase II: MUO_11300.
3) 3-Ketoglutaryl-[acp] methyl ester => 3-Hydroxyglutaryl-[acp] methyl ester. 3-Ketoglutaryl-[acp] methyl ester + NADPH + H+ <=> 3-Hydroxyglutaryl-[acp] methyl ester + NADP+ (R10116, EC 1.1.1.100). Catalysed by 3-oxoacyl-[acyl-carrier protein] reductase: MUO_07195, MUO_09280, fabG2 (MUO_14145).
4) 3-Hydroxyglutaryl-[acp] methyl ester => Enoylglutaryl-[acp] methyl ester. 3-Hydroxyglutaryl-[acp] methyl ester <=> Enoylglutaryl-[acp] methyl ester + H2O (R10117, EC 4.2.1.59). Catalysed by 3-hydroxyacyl-[acyl-carrier-protein] dehydratase: fabZ (MUO_12605).
5) Enoylglutaryl-[acp] methyl ester => Glutaryl-[acp] methyl ester. Enoylglutaryl-[acp] methyl ester + NADPH + H+ <=> Glutaryl-[acp] methyl ester + NADP+ (R10118, EC 1.3.1.10). Catalysed by enoyl-[acyl-carrier protein] reductase I: MUO_05120.
6) Glutaryl-[acp] methyl ester => 3-Ketopimeloyl-[acp] methyl ester. Glutaryl-[acp] methyl ester + Malonyl-[acyl-carrier protein] <=> 3-Ketopimeloyl-[acp] methyl ester + CO2 + Acyl-carrier protein (R10119, EC 2.3.1.179). Catalysed by 3-oxoacyl-[acyl-carrier-protein] synthase II: MUO_11300.
7) 3-Ketopimeloyl-[acp] methyl ester => 3-Hydroxypimeloyl-[acp] methyl ester. 3-Ketopimeloyl-[acp] methyl ester + NADPH + H+ <=> 3-Hydroxypimeloyl-[acp] methyl ester + NADP+ (R10120, EC 1.1.1.100). Catalysed by 3-oxoacyl-[acyl-carrier protein] reductase: MUO_07195, MUO_09280, fabG2.
8) 3-Hydroxypimeloyl-[acp] methyl ester => Enoylpimeloyl-[acp] methyl ester. 3-Hydroxypimeloyl-[acp] methyl ester <=> Enoylpimeloyl-[acp] methyl ester + H2O (R10121, EC 4.2.1.59). Catalysed by 3-hydroxyacyl-[acyl-carrier-protein] dehydratase: fabZ.
9) Enoylpimeloyl-[acp] methyl ester => Pimeloyl-[acyl-carrier protein] methyl ester. Enoylpimeloyl-[acp] methyl ester + NADPH + H+ <=> Pimeloyl-[acyl-carrier protein] methyl ester + NADP+ (R10122, EC 1.3.1.10). Catalysed by enoyl-[acyl-carrier protein] reductase I: MUO_05120.
10) Pimeloyl-[acyl-carrier protein] methyl ester => Pimeloyl-[acyl-carrier protein]. Reaction R09725. No gene is listed for this step.

## Cobalamin biosynthesis, aerobic, uroporphyrinogen III => precorrin 2 => cobyrinate a,c-diamide (module M00925, partly present)
1) Uroporphyrinogen III => Precorrin 2. Reaction R03194 (MUO_06195), as in step 1 of module M00924.
2) Precorrin 2 => Precorrin 3A. S-Adenosyl-L-methionine + Precorrin 2 <=> S-Adenosyl-L-homocysteine + Precorrin 3A + H+ (R03948, EC 2.1.1.130). Catalysed by precorrin-2/cobalt-factor-2 C20-methyltransferase: MUO_06205.
3) Precorrin 3A => Precorrin 3B. Reaction R05217. No gene is listed for this step.
4) Precorrin 3B => Precorrin 4. S-Adenosyl-L-methionine + Precorrin 3B <=> S-Adenosyl-L-homocysteine + Precorrin 4 (R05180, EC 2.1.1.131). Catalysed by precorrin-3B C17-methyltransferase / cobalt-factor III methyltransferase: MUO_06185.
5) Precorrin 4 => Precorrin 5. S-Adenosyl-L-methionine + Precorrin 4 <=> S-Adenosyl-L-homocysteine + Precorrin 5 (R05181, EC 2.1.1.133). Catalysed by precorrin-4/cobalt-precorrin-4 C11-methyltransferase: cbiF.
6) Precorrin 5 => Precorrin 6X. Reaction R05219. No gene is listed for this step.
7) Precorrin 6X => Precorrin 6Y. Precorrin 6Y + NADP+ <=> Precorrin 6X + NADPH + H+ (R05150, EC 1.3.1.54). Catalysed by precorrin-6A/cobalt-precorrin-6A reductase: MUO_06190.
8) Precorrin 6Y => Precorrin 8X. Reaction R05149. No gene is listed for this step.
9) Precorrin 8X <=> Hydrogenobyrinate (R05177, EC 5.4.99.61). Catalysed by precorrin-8X/cobalt-precorrin-8 methylmutase: cbiC.
10) Hydrogenobyrinate => Hydrogenobyrinate a,c diamide. Hydrogenobyrinate + 2 L-Glutamine + 2 ATP + 2 H2O <=> Hydrogenobyrinate a,c diamide + 2 Orthophosphate + 2 L-Glutamate + 2 ADP (R05224, EC 6.3.5.9). Catalysed by cobyrinic acid a,c-diamide synthase: MUO_06145.
11) Hydrogenobyrinate a,c diamide => Cob(II)yrinate a,c diamide. Reaction R05227. No gene is listed for this step.

## De novo pyrimidine biosynthesis, glutamine (+ PRPP) => UMP (module M00051, partly present)
1) L-Glutamine => Carbamoyl phosphate. 2 ATP + L-Glutamine + HCO3- + H2O <=> 2 ADP + Orthophosphate + L-Glutamate + Carbamoyl phosphate (R00575, EC 6.3.5.5). Catalysed by carbamoyl-phosphate synthase large subunit: carB (MUO_09420); carbamoyl-phosphate synthase small subunit: MUO_09425.
2) Carbamoyl phosphate => N-Carbamoyl-L-aspartate. Carbamoyl phosphate + L-Aspartate <=> Orthophosphate + N-Carbamoyl-L-aspartate (R01397, EC 2.1.3.2). Catalysed by aspartate carbamoyltransferase catalytic subunit: pyrB (MUO_09435).
3) N-Carbamoyl-L-aspartate => (S)-Dihydroorotate. (S)-Dihydroorotate + H2O <=> N-Carbamoyl-L-aspartate (R01993, EC 3.5.2.3). Catalysed by dihydroorotase: pyrC (MUO_09430).
4) (S)-Dihydroorotate => Orotate. (S)-Dihydroorotate + NAD+ <=> Orotate + H+ + NADH (R01869, EC 1.3.1.14). Catalysed by dihydroorotate dehydrogenase electron transfer subunit: MUO_09415; dihydroorotate dehydrogenase (NAD+) catalytic subunit: MUO_09410.
5) Orotate + 5-Phospho-alpha-D-ribose 1-diphosphate => Orotidine 5'-phosphate. Orotidine 5'-phosphate + Diphosphate <=> Orotate + 5-Phospho-alpha-D-ribose 1-diphosphate (R01870, EC 2.4.2.10). Catalysed by orotate phosphoribosyltransferase: pyrE (MUO_09400).
6) Orotidine 5'-phosphate => UMP. Orotidine 5'-phosphate <=> UMP + CO2 (R00965, EC 4.1.1.23). Catalysed by orotidine-5'-phosphate decarboxylase: MUO_09405.

## Glutathione biosynthesis, glutamate => glutathione (module M00118, partly present)
1) L-Glutamate => gamma-L-Glutamyl-L-cysteine. ATP + L-Glutamate + L-Cysteine <=> ADP + Orthophosphate + gamma-L-Glutamyl-L-cysteine (R00894, EC 6.3.2.2). Catalysed by glutamate---cysteine ligase: MUO_13915.
2) gamma-L-Glutamyl-L-cysteine => Glutathione. ATP + gamma-L-Glutamyl-L-cysteine + Glycine <=> ADP + Orthophosphate + Glutathione (R00497, EC 6.3.2.3). Catalysed by glutamate---cysteine ligase / glutathione synthase: MUO_13915.

## Further reactions
  5-Amino-6-(5'-phospho-D-ribitylamino)uracil => 5-Amino-6-(1-D-ribitylamino)uracil. 5-Amino-6-(5'-phospho-D-ribitylamino)uracil + H2O <=> 5-Amino-6-(1-D-ribitylamino)uracil + Orthophosphate (R07280, EC 3.1.3.104). Catalysed by 5-amino-6-(5-phospho-D-ribitylamino)uracil phosphatase: MUO_11605.
  Riboflavin => FMN. ATP + Riboflavin <=> ADP + FMN (R00549, EC 2.7.1.26). Catalysed by riboflavin kinase / FMN adenylyltransferase: MUO_06865.
  FMN => FAD. ATP + FMN <=> Diphosphate + FAD (R00161, EC 2.7.7.2). Catalysed by riboflavin kinase / FMN adenylyltransferase: MUO_06865.
  Adenylyl-[sulfur-carrier protein] => Thiocarboxy-[sulfur-carrier protein]. [Enzyme]-S-sulfanylcysteine + Adenylyl-[sulfur-carrier protein] + Reduced acceptor <=> AMP + Thiocarboxy-[sulfur-carrier protein] + [Enzyme]-cysteine + Acceptor (R07461, EC 2.8.1.4). Catalysed by tRNA uracil 4-sulfurtransferase: MUO_08190.
  4-Amino-2-methyl-5-(phosphooxymethyl)pyrimidine => 4-Amino-5-hydroxymethyl-2-methylpyrimidine diphosphate. ATP + 4-Amino-2-methyl-5-(phosphooxymethyl)pyrimidine <=> ADP + 4-Amino-5-hydroxymethyl-2-methylpyrimidine diphosphate (R04509, EC 2.7.4.7). Catalysed by hydroxymethylpyrimidine/phosphomethylpyrimidine kinase: MUO_01760.
  4-Amino-5-hydroxymethyl-2-methylpyrimidine diphosphate + 2-(2-Carboxy-4-methylthiazol-5-yl)ethyl phosphate => Thiamin monophosphate. 4-Amino-5-hydroxymethyl-2-methylpyrimidine diphosphate + 2-(2-Carboxy-4-methylthiazol-5-yl)ethyl phosphate <=> Thiamin monophosphate + Diphosphate + CO2 (R10712, EC 2.5.1.3). Catalysed by thiamine-phosphate pyrophosphorylase: thiE (MUO_01765).
  2-Methoxy-6-all-trans-polyprenyl-1,4-benzoquinol => 5-Methoxy-2-methyl-3-(all-trans-polyprenyl)benzene-1,4-diol. S-Adenosyl-L-methionine + 2-Methoxy-6-all-trans-polyprenyl-1,4-benzoquinol <=> S-Adenosyl-L-homocysteine + 5-Methoxy-2-methyl-3-(all-trans-polyprenyl)benzene-1,4-diol (R09737, EC 2.1.1.201). Catalysed by demethylmenaquinone methyltransferase / 2-methoxy-6-polyprenyl-1,4-benzoquinol methylase: ubiE.
  D-Fructose 6-phosphate => D-Mannose 6-phosphate. D-Mannose 6-phosphate <=> D-Fructose 6-phosphate (R00772, EC 5.3.1.8). Catalysed by mannose-6-phosphate isomerase: MUO_10825.
  D-Glucose 1-phosphate => UDP-glucose. UTP + D-Glucose 1-phosphate <=> Diphosphate + UDP-glucose (R00289, EC 2.7.7.9). Catalysed by UTP--glucose-1-phosphate uridylyltransferase: MUO_05665.
  2-Oxo-3-hydroxy-4-phosphobutanoate <=> O-Phospho-4-hydroxy-L-threonine. O-Phospho-4-hydroxy-L-threonine + 2-Oxoglutarate <=> 2-Oxo-3-hydroxy-4-phosphobutanoate + L-Glutamate (R05085, EC 2.6.1.52). Catalysed by phosphoserine aminotransferase: MUO_14195.
  Thiamine => Thiamin diphosphate. ATP + Thiamine <=> AMP + Thiamin diphosphate (R00619, EC 2.7.6.2). Catalysed by thiamine pyrophosphokinase: MUO_09330.
  Dihydrolipoylprotein => Enzyme N6-(dihydrolipoyl)lysine. Dihydrolipoylprotein + Lipoyl-carrier protein E2 <=> Glycine cleavage system H + Enzyme N6-(dihydrolipoyl)lysine (R12432, EC 2.3.1.204). Catalysed by lipoyl-[GcvH]:protein N-lipoyltransferase: MUO_12810.
  D-Ribose 5-phosphate + D-Glyceraldehyde 3-phosphate + L-Glutamine => Pyridoxal phosphate. D-Ribose 5-phosphate + D-Glyceraldehyde 3-phosphate + L-Glutamine <=> Pyridoxal phosphate + L-Glutamate + 3 H2O + Orthophosphate (R10089, EC 4.3.3.6). Catalysed by pyridoxal 5'-phosphate synthase pdxS subunit: MUO_10775; pyridoxal 5'-phosphate synthase pdxT subunit: MUO_10780.
  Chorismate => 4-Amino-4-deoxychorismate. Chorismate + L-Glutamine <=> 4-Amino-4-deoxychorismate + L-Glutamate (R01716, EC 2.6.1.85). Catalysed by para-aminobenzoate synthetase / 4-amino-4-deoxychorismate lyase: MUO_13810.
  4-Amino-4-deoxychorismate => 4-Aminobenzoate. 4-Amino-4-deoxychorismate <=> 4-Aminobenzoate + Pyruvate (R05553, EC 4.1.3.38). Catalysed by para-aminobenzoate synthetase / 4-amino-4-deoxychorismate lyase: MUO_13810.
  Phylloquinone => Phylloquinol. Phylloquinone + NADH + H+ <=> Phylloquinol + NAD+ (R03816, EC 1.6.5.2). Catalysed by NAD(P)H dehydrogenase (quinone): MUO_09190; NAD(P)H dehydrogenase (quinone): MUO_02470.
  Heme => Heme O. Heme + H2O + trans,trans-Farnesyl diphosphate <=> Heme O + Diphosphate (R07411, EC 2.5.1.141). Catalysed by heme o synthase: MUO_10555.
  Heme O => Heme A. Heme O + H2O + 2 Acceptor <=> Heme A + 2 Reduced acceptor (R07412, EC 1.17.99.9). Catalysed by heme a synthase: MUO_10560.
  GTP => 7,8-Dihydroneopterin 3'-triphosphate. GTP + H2O <=> 7,8-Dihydroneopterin 3'-triphosphate + Formate (R00424, EC 3.5.4.16). Catalysed by GTP cyclohydrolase IA: folE.
  4-Methyl-5-(2-phosphooxyethyl)thiazole + 4-Amino-5-hydroxymethyl-2-methylpyrimidine diphosphate => Thiamin monophosphate. 4-Amino-5-hydroxymethyl-2-methylpyrimidine diphosphate + 4-Methyl-5-(2-phosphooxyethyl)thiazole <=> Diphosphate + Thiamin monophosphate (R03223, EC 2.5.1.3). Catalysed by thiamine-phosphate pyrophosphorylase: thiE.
  Menaquinone => Menaquinol. Menaquinone + H+ + NADH <=> Menaquinol + NAD+ (R02964, EC 1.6.5.2). Catalysed by NAD(P)H dehydrogenase (quinone): MUO_09190; NAD(P)H dehydrogenase (quinone): MUO_02470.
  NAD+ => NADP+. ATP + NAD+ <=> ADP + NADP+ (R00104, EC 2.7.1.23). Catalysed by NAD+ kinase: ppnK (MUO_05110), MUO_08160.
  Dihydrofolate <=> Folate. Dihydrofolate + NAD+ <=> Folate + NADH + H+ (R02235, EC 1.5.1.3). Catalysed by dihydrofolate reductase: MUO_09615.
  Folate => Tetrahydrofolate. Tetrahydrofolate + 2 NAD+ <=> Folate + 2 NADH + 2 H+ (R00937, EC 1.5.1.3). Catalysed by dihydrofolate reductase: MUO_09615.
  Tetrahydrofolate <=> THF-L-glutamate. ATP + Tetrahydrofolate + L-Glutamate <=> ADP + Orthophosphate + THF-L-glutamate (R00942, EC 6.3.2.17). Catalysed by dihydrofolate synthase / folylpolyglutamate synthase: MUO_07985.
  Folate => Tetrahydrofolate. Tetrahydrofolate + 2 NADP+ <=> Folate + 2 NADPH + 2 H+ (R00940, EC 1.5.1.3). Catalysed by dihydrofolate reductase: MUO_09615.
  Dihydrofolate <=> Folate. Dihydrofolate + NADP+ <=> Folate + NADPH + H+ (R02236, EC 1.5.1.3). Catalysed by dihydrofolate reductase: MUO_09615.
  Thiamine => 5-(2-Hydroxyethyl)-4-methylthiazole + 4-Amino-5-hydroxymethyl-2-methylpyrimidine. Thiamine + H2O <=> 4-Amino-5-hydroxymethyl-2-methylpyrimidine + 5-(2-Hydroxyethyl)-4-methylthiazole + H+ (R02133, EC 3.5.99.2). Catalysed by thiaminase (transcriptional activator TenA): MUO_01750.
  4-Amino-5-hydroxymethyl-2-methylpyrimidine => 4-Amino-2-methyl-5-(phosphooxymethyl)pyrimidine. ATP + 4-Amino-5-hydroxymethyl-2-methylpyrimidine <=> ADP + 4-Amino-2-methyl-5-(phosphooxymethyl)pyrimidine (R03471, EC 2.7.1.49). Catalysed by hydroxymethylpyrimidine/phosphomethylpyrimidine kinase: MUO_01760.
  5-(2-Hydroxyethyl)-4-methylthiazole => 4-Methyl-5-(2-phosphooxyethyl)thiazole. ATP + 5-(2-Hydroxyethyl)-4-methylthiazole <=> ADP + 4-Methyl-5-(2-phosphooxyethyl)thiazole (R04448, EC 2.7.1.50). Catalysed by hydroxyethylthiazole kinase: MUO_01755.
  Enzyme N6-(dihydrolipoyl)lysine <=> Enzyme N6-(lipoyl)lysine. Enzyme N6-(dihydrolipoyl)lysine + NAD+ <=> Enzyme N6-(lipoyl)lysine + NADH + H+ (R07618, EC 1.8.1.4). Catalysed by dihydrolipoyl dehydrogenase: MUO_05550, MUO_07075.
  Pyridoxal <=> Pyridoxal phosphate. ATP + Pyridoxal <=> ADP + Pyridoxal phosphate (R00174, EC 2.7.1.35). Catalysed by pyridoxine kinase: MUO_03645.
  L-Methionine => S-Adenosyl-L-methionine. Orthophosphate + Diphosphate + S-Adenosyl-L-methionine <=> ATP + L-Methionine + H2O (R00177, EC 2.5.1.6). Catalysed by S-adenosylmethionine synthetase: MUO_08560.
  Nicotinamide => Nicotinate. Nicotinamide + H2O <=> Nicotinate + Ammonia (R01268, EC 3.5.1.19). Catalysed by nicotinamidase/pyrazinamidase: MUO_12840.
  Nicotinate => Nicotinate D-ribonucleotide. Nicotinate D-ribonucleotide + Diphosphate + ADP + Orthophosphate <=> Nicotinate + 5-Phospho-alpha-D-ribose 1-diphosphate + ATP + H2O + H+ (R01724, EC 6.3.4.21). Catalysed by nicotinate phosphoribosyltransferase: MUO_05700.
  Cob(I)alamin => Cobamide coenzyme. ATP + Cob(I)alamin <=> Triphosphate + Cobamide coenzyme (R01492, EC 2.5.1.154, 2.5.1.17). Catalysed by cob(I)alamin adenosyltransferase: MUO_06240; ethanolamine utilization cobalamin adenosyltransferase: MUO_06100.
  Pyridoxine <=> Pyridoxine phosphate. ATP + Pyridoxine <=> ADP + Pyridoxine phosphate (R01909, EC 2.7.1.35). Catalysed by pyridoxine kinase: MUO_03645.
  L-Cysteine => [Enzyme]-S-sulfanylcysteine. [Enzyme]-cysteine + L-Cysteine <=> [Enzyme]-S-sulfanylcysteine + L-Alanine (R07460, EC 2.8.1.7). Catalysed by cysteine desulfurase: MUO_07795, MUO_08195, MUO_10340.
  Octanoic acid => [Lipoyl-carrier protein E2]-N6-octanoyl-L-lysine. ATP + Octanoic acid + Lipoyl-carrier protein E2 <=> [Lipoyl-carrier protein E2]-N6-octanoyl-L-lysine + AMP + Diphosphate (R12429, EC 6.3.1.20). Catalysed by lipoate---protein ligase: MUO_04100, MUO_04930.
  7,8-Dihydrobiopterin => Tetrahydrobiopterin. Tetrahydrobiopterin + NADP+ <=> 7,8-Dihydrobiopterin + NADPH + H+ (R11765, EC 1.5.1.3). Catalysed by dihydrofolate reductase: MUO_09615.
  THF-polyglutamate <=> THF-polyglutamate. ATP + THF-polyglutamate(n) + L-Glutamate <=> ADP + Orthophosphate + THF-polyglutamate(n+1) (R04241, EC 6.3.2.17). Catalysed by dihydrofolate synthase / folylpolyglutamate synthase: MUO_07985.

## Modules complete in this genome
  Tetrahydrofolate biosynthesis, GTP => THF (M00126)
  Adenine ribonucleotide biosynthesis, IMP => ADP,ATP (M00049)
  Pyrimidine ribonucleotide biosynthesis, UMP => UDP/UTP,CDP/CTP (M00052)
  C1-unit interconversion, prokaryotes (M00140)
  NAD biosynthesis, aspartate => quinolinate => NAD (M00115)
  Menaquinone biosynthesis, chorismate (+ polyprenyl-PP) => menaquinol (M00116)
  Pantothenate biosynthesis, valine/L-aspartate => pantothenate (M00119)
  Coenzyme A biosynthesis, pantothenate => CoA (M00120)
  Molybdenum cofactor biosynthesis, GTP => molybdenum cofactor (M00880)
  Heme biosynthesis, bacteria, glutamyl-tRNA => coproporphyrin III => heme (M00926)
  Pyridoxal phosphate biosynthesis, R5P + glyceraldehyde-3P + glutamine => pyridoxal-P (M00916)
  Cobalamin biosynthesis, anaerobic, uroporphyrinogen III => sirohydrochlorin => cobyrinate a,c-diamide (M00924)
